A. oryzae genome-scale model (opencobra/cobratoolbox): Uptake reactions (Secondary metabolites)
Organism: an organism or community that the file does not name
1 reaction.

Boundary reactions, boundary, closed by default: phenylacetaldehyde_C8H8O.